One subsystem of AGORA2 Salmonella enterica subsp enterica serovar Typhimurium str STm4, a genome-scale metabolic model of Salmonella enterica subsp enterica serovar Typhimurium str STm4, version 2.01: 21 reactions and 38 genes.

1. Aminoacetone:Oxygen Oxidoreductase (Deaminating) (Flavin-Containing), EC 1.4.3.21, 1.4.3.4, 1.4.3.6
   ammonioacetone + H2O + O2 -> Hydrogen peroxide + methylglyoxal + Ammonium  (cytosol)
   Genes: WP_001094307.1

2. aspartate kinase, irreversible
   L-aspartate + ATP -> 4-Phospho-L-aspartate + ADP  (cytosol)
   Genes: 1218146.3.3332.peg or 1218146.3.4156.peg or 1218146.3.4273.peg

3. aspartate-semialdehyde dehydrogenase, EC 1.2.1.11
   L-Aspartate 4-semialdehyde + NADP+ + phosphate <-> 4-Phospho-L-aspartate + H+ + NADPH  (cytosol)
   Genes: 1218146.3.3600_2.peg

4. Choline sulfate sulfohydrolase, EC 3.1.6.6
   Choline sulfate + H2O -> Choline + H+ + sulfate  (cytosol)
   Genes: B574_RS38660

5. choline dehydrogenase, EC 1.1.1.-, 1.1.1.1
   Choline + NAD+ -> betaine aldehyde + H+ + NADH  (cytosol)
   Genes: B574_RS42940 or WP_000864924.1 or B574_RS42030 or B574_RS37035 or WP_000152563.1 or WP_001058724.1

6. homoserine dehydrogenase (NADH), EC 1.1.1.3
   L-homoserine + NAD+ <-> L-Aspartate 4-semialdehyde + H+ + NADH  (cytosol)
   Genes: 1218146.3.3332_1.peg or 1218146.3.4156_1.peg

7. homoserine dehydrogenase (NADPH), EC 1.1.1.3
   L-homoserine + NADP+ <-> L-Aspartate 4-semialdehyde + H+ + NADPH  (cytosol)
   Genes: 1218146.3.3332.peg or 1218146.3.4156.peg

8. homoserine kinase, EC 2.7.1.39
   ATP + L-homoserine -> ADP + H+ + O-phosphonato-L-homoserine(2-)  (cytosol)
   Genes: 1218146.3.3333_6.peg

9. Threonine Synthase, EC 4.2.3.1
   H2O + O-phosphonato-L-homoserine(2-) -> phosphate + L-threonine  (cytosol)
   Genes: 1218146.3.3334.peg

10. Threonine aldolase
   L-threonine -> Acetaldehyde + Glycine  (cytosol)
   Genes: 1218146.3.891.peg

11. glycine-cleavage complex, EC 1.4.4.2
   Glycine + H+ + Lipoylprotein -> S-Aminomethyldihydrolipoylprotein + CO2  (cytosol)
   Genes: B574_RS50160 or WP_001266937.1

12. glycine cleavage complex, EC 2.1.2.10
   S-Aminomethyldihydrolipoylprotein + 5,6,7,8-Tetrahydrofolate -> Dihydrolipolprotein + 5,10-Methylenetetrahydrofolate + Ammonium  (cytosol)
   Genes: (B574_RS50165 and B574_RS50170) or (WP_001028593.1 or B574_RS48360)

13. glycine-cleavage complex, EC 1.8.1.4
   Dihydrolipolprotein + NAD+ -> H+ + Lipoylprotein + NADH  (cytosol)
   Genes: (B574_RS50165 and B574_RS50160) or unknown genes and B574_RS50165) or WP_000972957.1

14. Glycine Hydroxymethyltransferase, Reversible, EC 2.1.2.1
   L-serine + 5,6,7,8-Tetrahydrofolate <-> Glycine + H2O + 5,10-Methylenetetrahydrofolate  (cytosol)
   Genes: 1218146.3.2635.peg

15. glycine C-acetyltransferase irreversible
   Acetyl-CoA + Glycine -> L-2-amino-3-oxobutanoic acid + CoA  (cytosol)
   Genes: 1218146.3.3787_4.peg

16. L-threonine dehydrogenase, EC 1.1.1.103
   NAD+ + L-threonine -> L-2-amino-3-oxobutanoic acid + H+ + NADH  (cytosol)
   Genes: 1218146.3.3786.peg

17. L-Threonine Deaminase, EC 4.3.1.19
   L-threonine -> 2-Oxobutanoate + Ammonium  (cytosol)
   Genes: 1218146.3.3282_2.peg or 1218146.3.4655_3.peg

18. O-carbamoyl-L-serine ammonia-lyase (decarboxylating; pyruvate-forming)
   H2O + H+ + O-Carbamoyl-L-serine <-> CO2 + 2 Ammonium + Pyruvate  (cytosol)
   Genes: WP_001738311.1 or WP_000626381.1

19. Phosphoserine Transaminase, EC 2.6.1.52
   3-phosphonatooxypyruvate(3-) + L-glutamate -> 2-Oxoglutarate + O-Phospho-L-serine  (cytosol)
   Genes: 1218146.3.1445_2.peg

20. Phosphoserine Phosphatase (L-Serine), EC 3.1.3.3
   H2O + O-Phospho-L-serine -> phosphate + L-serine  (cytosol)
   Genes: 1218146.3.2267_4.peg or 1218146.3.4687_4.peg or 1218146.3.4688_4.peg

21. d_Serine deaminase, EC 4.3.1.18
   D-serine -> Ammonium + Pyruvate  (cytosol)
   Genes: B574_RS34020 or WP_000427997.1 or WP_000443208.1

Subsystem: Glycine, serine, alanine, and threonine metabolism